community_model_Steady_com (Aruldoss-Immanuel/Community_model), a genome-scale metabolic model of Lactiplantibacillus plantarum WCFS1: subsystems with one or two reactions
The model file names no subsystems; reactions are grouped by the subsystem or pathway that their identifiers have in BiGG, VMH, KEGG or MetaCyc, so a group may be only a fragment of its pathway.

Thiamine metabolism
1. [enzyme]-S-sulfanyl-L-cysteine:adenylyl-[sulfur-carrier protein] sulfurtransferase (R07461m1), EC 2.8.1.4
   C15813 + sulfurated_sc <-> C15814  (cytosol)
   Genes: lp_2325

Porphyrin and chlorophyll metabolism
1. Inferred from iVM679 (R06895m2)
   Coproporphyrinogen III + 2 S-Adenosyl-L-methionine -> Protoporphyrinogen_IX + 2 CO2 + 2 5'-Deoxyadenosine + 2 L-Methionine  (cytosol)
   Genes: BT_2168

Transport, extracellular
1. Cys-Gly transport in via proton symport (CGLYt3_2_m2)
   2 H+ [extracellular space] + Cys-Gly [extracellular space] -> 2 H+ [cytosol] + Cys-Gly [cytosol]
   Genes: BT_0580 or BT_4385 or BT_1086

Glutathione metabolism
1. - (R00494m2)
   Reduced glutathione + H2O -> Cys-Gly + L-Glutamate  (cytosol)
   Genes: BT_4583 Closed in the default model.
2. Glutathione peridoxase (GTHPim3), EC 1.11.1.9
   2 Reduced glutathione + Hydrogen peroxide -> Oxidized glutathione + 2 H2O  (cytosol)
   Genes: b1710

Citrate cycle (TCA cycle)
1. - (R01197m2)
   fdxrd + Succinyl-CoA + CO2 -> fdxox + 2-Oxoglutarate + CoA  (cytosol)
   Genes: BT_0329 or BT_0333 Closed in the default model.

Purine metabolism
1. "2',3'-Cyclic AMP 3'-nucleotidohydrolase" (R03537m2)
   2 3 Cyclic AMP + H2O -> 3 AMP  (cytosol)
   Genes: BT_1236 Closed in the default model.
2. "2',3'-Cyclic GMP 3'-nucleotidohydrolase" (R05135m2)
   2 3 Cyclic GMP + H2O -> Guanosine 3 phosphate  (cytosol)
   Genes: BT_1236 Closed in the default model.

Pyrimidine metabolism
1. "2',3'-Cyclic CMP 3'-nucleotidohydrolase" (R03929m2)
   2 3 Cyclic CMP + H2O -> 3 CMP  (cytosol)
   Genes: BT_1236 Closed in the default model.
2. "2',3'-Cyclic UMP 3'-nucleotidohydrolase" (R03538m2)
   2 3 Cyclic UMP + H2O -> 3 UMP  (cytosol)
   Genes: BT_1236 Closed in the default model.

Riboflavin metabolism
1. Acid phosphatase (FMN) (ACP1_FMN_m2), EC 3.1.3.102, 3.1.3.2
   flavin mononucleotide + H2O -> Phosphate + Riboflavin  (cytosol)
   Genes: BT_3077 or BT_3939 or BT_3265 or BT_0419 Closed in the default model.
2. Acid phosphatase (FMN) (ACP1_FMNm3), EC 3.1.3.102, 3.1.3.2
   flavin mononucleotide + H2O -> Phosphate + Riboflavin  (cytosol)
   Genes: b3812 or b0446 or b0844

Nicotinate and nicotinamide metabolism
1. Deamido-NAD+:L-glutamine amido-ligase (AMP-forming) (R00257m2)
   ATP + Deamino-NAD+ + L-Glutamine + H2O -> AMP + Diphosphate + NAD+ + L-Glutamate  (cytosol)
   Genes: BT_0205 Closed in the default model.

Glyoxylate and dicarboxylate metabolism
1. glycine synthase (R01221m2)
   Glycine + 5,6,7,8-Tetrahydrofolate + NAD+ -> 5,10-Methylenetetrahydrofolate + Ammonia + CO2 + NADH + H+  (cytosol)
   Genes: BT_4584 Closed in the default model.
2. Glycolate:NAD+ oxidoreductase (R00717m2)
   Glycolate + NAD+ -> Glyoxylate + NADH + H+  (cytosol)
   Genes: BT_1207 Closed in the default model.

Lysine biosynthesis
1. "meso-2,6-diaminoheptanedioate:NADP+ oxidoreductase (deaminating)" (R02755m2)
   meso-2,6-Diaminoheptanedioate + NADP+ + H2O -> L-2-Amino-6-oxopimelate + Ammonia + NADPH + H+  (cytosol)
   Genes: BT_1979 Closed in the default model.

Vitamin B6 metabolism
1. pyridoxine 5'-phosphate synthase (R05838m2)
   cobalt-precorrin 2 + 1-deoxy-D-xylulose 5-phosphate -> pdx5p + Phosphate + 2 H2O  (cytosol)
   Genes: BT_3918 Closed in the default model.

Folate biosynthesis
1. queuine:NADP+ oxidoreductase (R07605m2)
   Queuine + 2 NADP+ -> 7-Cyano-7-deazaguanine + 2 NADPH + 2 H+  (cytosol)
   Genes: BT_1564 Closed in the default model.

Arachidonic acid metabolism
1. phosphatidylcholine 2-acylhydrolase (R01317m2)
   Phosphatidylcholine + H2O -> Arachidonic acid + sn-Glycero-3-phosphocholine  (cytosol)
   Genes: BT_2525 Closed in the default model.

Phenylalanine metabolism
1. 2-phenylacetamide amidohydrolase (R02540m2)
   2-Phenylacetamide + H2O -> Phenylacetic acid + Ammonia  (cytosol)
   Genes: BT_3246 Closed in the default model.

Tryptophan metabolism
1. Indole-3-acetamide amidohydrolase (R03096m2)
   Indole 3 acetamide + H2O -> Indole 3 acetate + Ammonia  (extracellular space)
   Genes: BT_3246 Closed in the default model.

Styrene degradation
1. Acrylic acid + Ammonia <=> Acrylamide + H2O (R05551m2)
   Acrylic acid + Ammonia -> acrylamide + H2O  (cytosol)
   Genes: BT_3246 Closed in the default model.

Aminobenzoate degradation
1. Acylamide aminohydrolase (R05590m2)
   Benzamide + H2O -> Benzoate + Ammonia  (cytosol)
   Genes: BT_3246 Closed in the default model.

Butanoate metabolism
1. HCO3 equilibration reaction (HCO3Em3), EC 4.2.1.1
   CO2 + H2O <-> H+ + Bicarbonate  (cytosol)
   Genes: b0126 or b0339

Nucleotides and nucleic acids
1. Uricase (URICm3), EC 1.7.3.3
   Urate + 2 H2O + O2 -> Allantoin + CO2 + Hydrogen peroxide  (cytosol)

Alternate Carbon and Nitrogen source, Amines and Polyamines Metabolism
1. Betaine-aldehyde dehydrogenase (BETALDHym3), EC 1.2.1.8
   betald + H2O + NADP+ -> Glycine betaine + 2 H+ + NADPH  (cytosol)
   Genes: b0312

Sulfite metabolism
1. Cyanide sulfurtransferase (CYANSTm3), EC 2.8.1.1
   Hydrogen cyanide + tsul -> Thiocyanate + H+ + Sulfite  (cytosol)
   Genes: b3425 or b2668 or b2521

ROS Detoxification
1. Superoxide dismutase (SPODMm3), EC 1.15.1.1
   2 H+ + 2 Superoxide anion -> Hydrogen peroxide + O2  (cytosol)
   Genes: b3908 or b1656
2. Catalase (CATm3), EC 1.11.1.21, 1.11.1.6
   2 Hydrogen peroxide -> 2 H2O + O2  (cytosol)
   Genes: b1732 or b3942

superoxide radicals degradation
1. Superoxide dismutase (SPODMppm3), EC 1.15.1.1
   2 Superoxide anion + 2 H+ -> Hydrogen peroxide + O2  (periplasm)
   Genes: b1646

Other Amino Acid Metabolism
1. Choline dehydrogenase (CHOLDm3), EC 1.1.1.1
   Choline + NAD+ -> betald + H+ + NADH  (cytosol)
   Genes: b0311

Alternate Carbon
1. Trans-aconitate methyltransferase (ACONMTm3), EC 2.1.1.144
   Trans-Aconitate + S-Adenosyl-L-methionine -> E-3-carboxy-2-pentenedioate 6-methyl ester + S-Adenosyl-L-homocysteine  (cytosol)
   Genes: b1519
2. Aconitate isomerase (spontaneous) (ACONIsm3), EC 5.3.3.7
   Trans-Aconitate <-> Cis-Aconitate  (cytosol)
   Genes: none (spontaneous)

Selenoamino acid metabolism
1. Selenophosphate synthase (SELNPSm3), EC 2.7.9.3
   ATP + H2O + seln -> Selenophosphate + AMP + Phosphate  (cytosol)
   Genes: b1764

Cofactor and Prosthetic Group Metabolism
1. Hydrogen peroxide reductase (thioredoxin) (THIORDXim3), EC 1.11.1.15, 1.11.1.16
   Hydrogen peroxide + Reduced thioredoxin -> 2 H2O + Oxidized thioredoxin  (cytosol)
   Genes: (b3781 and b2480) or b1710 or (b2582 and b2480)

Iron uptake and metabolism
1. Flavodoxin reductase (NADPH) (FLDR2m3)
   2 Flavodoxin semi oxidized + NADPH -> 2 Flavodoxin reduced + H+ + NADP+  (cytosol)
   Genes: (b3924 and b2895) or (b3924 and b0684)

Benzoate degradation
1. 3-oxoadipyl-CoA thiolase (3OXCOATm3), EC 2.3.1.16, 2.3.1.174
   3-Oxoadipyl-CoA + CoA -> Acetyl-CoA + Succinyl-CoA  (cytosol)
   Genes: b1397